One subsystem of AGORA2 Shigella sonnei 3233 85, a genome-scale metabolic model of Shigella sonnei 3233 85, version 2.01: 1064 reactions (part 5 of 5).

860. beta-glucuronidase reaction product export SKF 96990, periplasmatic
   SKF 96990 [cytosol] -> SKF 96990 [periplasm]

861. SKF 96990 diffusion extracellular to periplasm
   SKF 96990 [extracellular space] <-> SKF 96990 [periplasm]

862. SKF 89124 Glucuronide diffusion extracellular to periplasm
   SKF 89124 Glucuronide [extracellular space] <-> SKF 89124 Glucuronide [periplasm]

863. Glucuronate transport in via proton symport SKF 89124 Glucuronide, periplasmatic
   H+ [periplasm] + SKF 89124 Glucuronide [periplasm] -> H+ [cytosol] + SKF 89124 Glucuronide [cytosol]

864. beta-glucuronidase reaction product export Hydroxy Ropinirole, periplasmatic
   Hydroxy Ropinirole [cytosol] -> Hydroxy Ropinirole [periplasm]

865. Hydroxy Ropinirole diffusion extracellular to periplasm
   Hydroxy Ropinirole [extracellular space] <-> Hydroxy Ropinirole [periplasm]

866. rosuvastatin-glucuronide diffusion extracellular to periplasm
   rosuvastatin-glucuronide [extracellular space] <-> rosuvastatin-glucuronide [periplasm]

867. Glucuronate transport in via proton symport rosuvastatin-glucuronide, periplasmatic
   H+ [periplasm] + rosuvastatin-glucuronide [periplasm] -> H+ [cytosol] + rosuvastatin-glucuronide [cytosol]

868. beta-glucuronidase reaction product export rosuvastatin, periplasmatic
   rosuvastatin [cytosol] -> rosuvastatin [periplasm]

869. rosuvastatin diffusion extracellular to periplasm
   rosuvastatin [extracellular space] <-> rosuvastatin [periplasm]

870. R-6-Hydroxywarfarin Glucuronate diffusion extracellular to periplasm
   R-6-Hydroxywarfarin Glucuronate [extracellular space] <-> R-6-Hydroxywarfarin Glucuronate [periplasm]

871. Glucuronate transport in via proton symport R-6-Hydroxywarfarin Glucuronate, periplasmatic
   R-6-Hydroxywarfarin Glucuronate [periplasm] + H+ [periplasm] -> R-6-Hydroxywarfarin Glucuronate [cytosol] + H+ [cytosol]

872. beta-glucuronidase reaction product export R-6-Hydroxywarfarin, periplasmatic
   R-6-Hydroxywarfarin [cytosol] -> R-6-Hydroxywarfarin [periplasm]

873. R-6-Hydroxywarfarin diffusion extracellular to periplasm
   R-6-Hydroxywarfarin [extracellular space] <-> R-6-Hydroxywarfarin [periplasm]

874. R-7-Hydroxy Warfarin Glucuronate diffusion extracellular to periplasm
   R-7-Hydroxy Warfarin Glucuronate [extracellular space] <-> R-7-Hydroxy Warfarin Glucuronate [periplasm]

875. Glucuronate transport in via proton symport R-7-Hydroxy Warfarin Glucuronate, periplasmatic
   R-7-Hydroxy Warfarin Glucuronate [periplasm] + H+ [periplasm] -> R-7-Hydroxy Warfarin Glucuronate [cytosol] + H+ [cytosol]

876. beta-glucuronidase reaction product export R-7-Hydroxywarfarin, periplasmatic
   R-7-Hydroxywarfarin [cytosol] -> R-7-Hydroxywarfarin [periplasm]

877. R-7-Hydroxywarfarin diffusion extracellular to periplasm
   R-7-Hydroxywarfarin [extracellular space] <-> R-7-Hydroxywarfarin [periplasm]

878. R-8-Hydroxywarfarin Glucuronate diffusion extracellular to periplasm
   R-8-Hydroxywarfarin Glucuronate [extracellular space] <-> R-8-Hydroxywarfarin Glucuronate [periplasm]

879. Glucuronate transport in via proton symport R-8-Hydroxywarfarin Glucuronate, periplasmatic
   R-8-Hydroxywarfarin Glucuronate [periplasm] + H+ [periplasm] -> R-8-Hydroxywarfarin Glucuronate [cytosol] + H+ [cytosol]

880. beta-glucuronidase reaction product export R-8-Hydroxywarfarin, periplasmatic
   R-8-Hydroxywarfarin [cytosol] -> R-8-Hydroxywarfarin [periplasm]

881. R-8-Hydroxywarfarin diffusion extracellular to periplasm
   R-8-Hydroxywarfarin [extracellular space] <-> R-8-Hydroxywarfarin [periplasm]

882. Salicin diffusion extracellular to periplasm
   Salicin [extracellular space] <-> Salicin [periplasm]

883. salicin transport via PEP:Pyr PTS, periplasmatic
   Phosphoenolpyruvate [cytosol] + Salicin [periplasm] -> Pyruvate [cytosol] + Salicin 6-phosphate [cytosol]

884. D-glucitol diffusion extracellular to periplasm
   D-glucitol [extracellular space] <-> D-glucitol [periplasm]

885. D sorbitol transport via PEPPyr PTS, periplasmatic
   Phosphoenolpyruvate [cytosol] + D-glucitol [periplasm] -> Pyruvate [cytosol] + D-Sorbitol 6-phosphate [cytosol]

886. beta-glucuronidase reaction product export Sb-611855 (Intermediate Of M3), periplasmatic
   Sb-611855 (Intermediate Of M3) [cytosol] -> Sb-611855 (Intermediate Of M3) [periplasm]

887. Sb-611855 (Intermediate Of M3) diffusion extracellular to periplasm
   Sb-611855 (Intermediate Of M3) [extracellular space] <-> Sb-611855 (Intermediate Of M3) [periplasm]

888. beta-glucuronidase reaction product export Sb_Y (Intermediate Of M4), periplasmatic
   Sb_Y (Intermediate Of M4) [cytosol] -> Sb_Y (Intermediate Of M4) [periplasm]

889. Sb_Y (Intermediate Of M4) diffusion extracellular to periplasm
   Sb_Y (Intermediate Of M4) [extracellular space] <-> Sb_Y (Intermediate Of M4) [periplasm]

890. SCH 488128 diffusion extracellular to periplasm
   SCH 488128 [extracellular space] <-> SCH 488128 [periplasm]

891. Glucuronate transport in via proton symport SCH 488128, periplasmatic
   H+ [periplasm] + SCH 488128 [periplasm] -> H+ [cytosol] + SCH 488128 [cytosol]

892. SCH 57871 Glucuronide diffusion extracellular to periplasm
   SCH 57871 Glucuronide [extracellular space] <-> SCH 57871 Glucuronide [periplasm]

893. Glucuronate transport in via proton symport SCH 57871 Glucuronide, periplasmatic
   H+ [periplasm] + SCH 57871 Glucuronide [periplasm] -> H+ [cytosol] + SCH 57871 Glucuronide [cytosol]

894. beta-glucuronidase reaction product export SCH 57871, periplasmatic
   SCH 57871 [cytosol] -> SCH 57871 [periplasm]

895. SCH 57871 diffusion extracellular to periplasm
   SCH 57871 [extracellular space] <-> SCH 57871 [periplasm]

896. selenite diffusion extracellular to periplasm
   selenite [extracellular space] <-> selenite [periplasm]

897. selenate diffusion extracellular to periplasm
   selenate [extracellular space] <-> selenate [periplasm]

898. D-serine diffusion extracellular to periplasm
   D-serine [extracellular space] <-> D-serine [periplasm]

899. d_Serine transport via proton symport, periplasmatic
   H+ [periplasm] + D-serine [periplasm] <-> H+ [cytosol] + D-serine [cytosol]

900. L-serine diffusion extracellular to periplasm
   L-serine [extracellular space] <-> L-serine [periplasm]

901. Major Facilitator (Mfs) Tcdb:2.A.18.8.1, periplasmatic
   H+ [periplasm] + L-serine [periplasm] -> H+ [cytosol] + L-serine [cytosol]

902. Major Facilitator (Mfs) Tcdb:2.A.1.44.1, periplasmatic
   L-serine [periplasm] <-> L-serine [cytosol]

903. Nw 1689 Acyl Glucuronide diffusion extracellular to periplasm
   Nw 1689 Acyl Glucuronide [extracellular space] <-> Nw 1689 Acyl Glucuronide [periplasm]

904. Glucuronate transport in via proton symport Nw 1689 Acyl Glucuronide, periplasmatic
   H+ [periplasm] + Nw 1689 Acyl Glucuronide [periplasm] -> H+ [cytosol] + Nw 1689 Acyl Glucuronide [cytosol]

905. beta-glucuronidase reaction product export Nw 1689 (N-Dealkylated Safinamide), periplasmatic
   Nw 1689 (N-Dealkylated Safinamide) [cytosol] -> Nw 1689 (N-Dealkylated Safinamide) [periplasm]

906. Nw 1689 (N-Dealkylated Safinamide) diffusion extracellular to periplasm
   Nw 1689 (N-Dealkylated Safinamide) [extracellular space] <-> Nw 1689 (N-Dealkylated Safinamide) [periplasm]

907. Sulfathiazole Glucuronide diffusion extracellular to periplasm
   Sulfathiazole Glucuronide [extracellular space] <-> Sulfathiazole Glucuronide [periplasm]

908. Glucuronate transport in via proton symport Sulfathiazole Glucuronide, periplasmatic
   H+ [periplasm] + Sulfathiazole Glucuronide [periplasm] -> H+ [cytosol] + Sulfathiazole Glucuronide [cytosol]

909. beta-glucuronidase reaction product export Sulfathiazole, periplasmatic
   Sulfathiazole [cytosol] -> Sulfathiazole [periplasm]

910. Sulfathiazole diffusion extracellular to periplasm
   Sulfathiazole [extracellular space] <-> Sulfathiazole [periplasm]

911. Siroheme diffusion extracellular to periplasm
   Siroheme [extracellular space] <-> Siroheme [periplasm]

912. Siroheme transport via ABC system, periplasmatic
   ATP [cytosol] + H2O [cytosol] + Siroheme [periplasm] -> ADP [cytosol] + H+ [cytosol] + phosphate [cytosol] + Siroheme [cytosol]

913. simvastatin-acyl-glucuronide diffusion extracellular to periplasm
   simvastatin-acyl-glucuronide [extracellular space] <-> simvastatin-acyl-glucuronide [periplasm]

914. Glucuronate transport in via proton symport simvastatin-acyl-glucuronide, periplasmatic
   H+ [periplasm] + simvastatin-acyl-glucuronide [periplasm] -> H+ [cytosol] + simvastatin-acyl-glucuronide [cytosol]

915. 2-Sulfamoylacetylphenol Glucuronide diffusion extracellular to periplasm
   2-Sulfamoylacetylphenol Glucuronide [extracellular space] <-> 2-Sulfamoylacetylphenol Glucuronide [periplasm]

916. Glucuronate transport in via proton symport 2-Sulfamoylacetylphenol Glucuronide, periplasmatic
   H+ [periplasm] + 2-Sulfamoylacetylphenol Glucuronide [periplasm] -> H+ [cytosol] + 2-Sulfamoylacetylphenol Glucuronide [cytosol]

917. beta-glucuronidase reaction product export 2-Sulfamoylacetylphenol, periplasmatic
   2-Sulfamoylacetylphenol [cytosol] -> 2-Sulfamoylacetylphenol [periplasm]

918. 2-Sulfamoylacetylphenol diffusion extracellular to periplasm
   2-Sulfamoylacetylphenol [extracellular space] <-> 2-Sulfamoylacetylphenol [periplasm]

919. beta-glucuronidase reaction product export simvastatin dihydroxy acid form, periplasmatic
   simvastatin dihydroxy acid form [cytosol] -> simvastatin dihydroxy acid form [periplasm]

920. simvastatin dihydroxy acid form diffusion extracellular to periplasm
   simvastatin dihydroxy acid form [extracellular space] <-> simvastatin dihydroxy acid form [periplasm]

921. SN38 glucuronide diffusion extracellular to periplasm
   SN38 glucuronide [extracellular space] <-> SN38 glucuronide [periplasm]

922. Glucuronate transport in via proton symport SN38 glucuronide, periplasmatic
   H+ [periplasm] + SN38 glucuronide [periplasm] -> H+ [cytosol] + SN38 glucuronide [cytosol]

923. beta-glucuronidase reaction product export SN-38 (active metabolite of irinotecan), periplasmatic
   SN-38 [cytosol] -> SN-38 [periplasm]

924. SN-38 diffusion extracellular to periplasm
   SN-38 [extracellular space] <-> SN-38 [periplasm]

925. sulfate diffusion extracellular to periplasm
   sulfate [extracellular space] <-> sulfate [periplasm]

926. sulfate transport via ABC system, periplasmatic, EC 3.6.3.25
   ATP [cytosol] + H2O [cytosol] + sulfate [periplasm] -> ADP [cytosol] + H+ [cytosol] + phosphate [cytosol] + sulfate [cytosol]

927. Spermidine diffusion extracellular to periplasm
   Spermidine [extracellular space] <-> Spermidine [periplasm]

928. spermidine transport via ABC system, periplasmatic, EC 3.6.3.31
   ATP [cytosol] + H2O [cytosol] + Spermidine [periplasm] -> ADP [cytosol] + H+ [cytosol] + phosphate [cytosol] + Spermidine [cytosol]

929. Sulfinpyrazone Glucuronide diffusion extracellular to periplasm
   Sulfinpyrazone Glucuronide [extracellular space] <-> Sulfinpyrazone Glucuronide [periplasm]

930. Glucuronate transport in via proton symport Sulfinpyrazone Glucuronide, periplasmatic
   H+ [periplasm] + Sulfinpyrazone Glucuronide [periplasm] -> H+ [cytosol] + Sulfinpyrazone Glucuronide [cytosol]

931. Sulfinpyrazone Sulfone Glucuronide diffusion extracellular to periplasm
   Sulfinpyrazone Sulfone Glucuronide [extracellular space] <-> Sulfinpyrazone Sulfone Glucuronide [periplasm]

932. Glucuronate transport in via proton symport Sulfinpyrazone Sulfone Glucuronide, periplasmatic
   H+ [periplasm] + Sulfinpyrazone Sulfone Glucuronide [periplasm] -> H+ [cytosol] + Sulfinpyrazone Sulfone Glucuronide [cytosol]

933. beta-glucuronidase reaction product export Sulfinpyrazone Sulfone, periplasmatic
   Sulfinpyrazone Sulfone [cytosol] -> Sulfinpyrazone Sulfone [periplasm]

934. Sulfinpyrazone Sulfone diffusion extracellular to periplasm
   Sulfinpyrazone Sulfone [extracellular space] <-> Sulfinpyrazone Sulfone [periplasm]

935. beta-glucuronidase reaction product export Sulfinpyrazone, periplasmatic
   Sulfinpyrazone [cytosol] -> Sulfinpyrazone [periplasm]

936. Sulfinpyrazone diffusion extracellular to periplasm
   Sulfinpyrazone [extracellular space] <-> Sulfinpyrazone [periplasm]

937. Sitagliptin M3 (Ether Glucuronide Conjugate Of A Hydroxylated Derivative) diffusion extracellular to periplasm
   Sitagliptin M3 (Ether Glucuronide Conjugate Of A Hydroxylated Derivative) [extracellular space] <-> Sitagliptin M3 (Ether Glucuronide Conjugate Of A Hydroxylated Derivative) [periplasm]

938. Glucuronate transport in via proton symport Sitagliptin M3 (Ether Glucuronide Conjugate Of A Hydroxylated Derivative), periplasm... <Preview truncated at 128 characters>
   H+ [periplasm] + Sitagliptin M3 (Ether Glucuronide Conjugate Of A Hydroxylated Derivative) [periplasm] -> H+ [cytosol] + Sitagliptin M3 (Ether Glucuronide Conjugate Of A Hydroxylated Derivative) [cytosol]

939. Sitagliptin M4 (N-Carbomyl Glucuronide Conjugate) diffusion extracellular to periplasm
   Sitagliptin M4 (N-Carbomyl Glucuronide Conjugate) [extracellular space] <-> Sitagliptin M4 (N-Carbomyl Glucuronide Conjugate) [periplasm]

940. Glucuronate transport in via proton symport Sitagliptin M4 (N-Carbomyl Glucuronide Conjugate), periplasmatic
   H+ [periplasm] + Sitagliptin M4 (N-Carbomyl Glucuronide Conjugate) [periplasm] -> H+ [cytosol] + Sitagliptin M4 (N-Carbomyl Glucuronide Conjugate) [cytosol]

941. beta-glucuronidase reaction product export Sitagliptin, periplasmatic
   Sitagliptin [cytosol] -> Sitagliptin [periplasm]

942. Sitagliptin diffusion extracellular to periplasm
   Sitagliptin [extracellular space] <-> Sitagliptin [periplasm]

943. Stachyose diffusion extracellular to periplasm
   Stachyose [extracellular space] <-> Stachyose [periplasm]

944. stachyose transport via ABC system (import), periplasmatic
   ATP [cytosol] + H2O [cytosol] + Stachyose [periplasm] -> ADP [cytosol] + H+ [cytosol] + phosphate [cytosol] + Stachyose [cytosol]

945. Sucrose diffusion extracellular to periplasm
   Sucrose [extracellular space] <-> Sucrose [periplasm]

946. sucrose transport via PEP:Pyr PTS, periplasmatic
   Phosphoenolpyruvate [cytosol] + Sucrose [periplasm] -> Pyruvate [cytosol] + Sucrose 6-phosphate [cytosol]

947. sulfoacetate diffusion extracellular to periplasm
   sulfoacetate [extracellular space] <-> sulfoacetate [periplasm]

948. sulfoacetate transport via ABC system, periplasmatic
   ATP [cytosol] + H2O [cytosol] + sulfoacetate [periplasm] -> ADP [cytosol] + H+ [cytosol] + phosphate [cytosol] + sulfoacetate [cytosol]

949. S-4-Hydroxywarfarin Glucuronate diffusion extracellular to periplasm
   S-4-Hydroxywarfarin Glucuronate [extracellular space] <-> S-4-Hydroxywarfarin Glucuronate [periplasm]

950. Glucuronate transport in via proton symport S-4-Hydroxywarfarin Glucuronate, periplasmatic
   S-4-Hydroxywarfarin Glucuronate [periplasm] + H+ [periplasm] -> S-4-Hydroxywarfarin Glucuronate [cytosol] + H+ [cytosol]

951. beta-glucuronidase reaction product export S-4-Hydroxywarfarin, periplasmatic
   S-4-Hydroxywarfarin [cytosol] -> S-4-Hydroxywarfarin [periplasm]

952. S-4-Hydroxywarfarin diffusion extracellular to periplasm
   S-4-Hydroxywarfarin [extracellular space] <-> S-4-Hydroxywarfarin [periplasm]

953. S-6-Hydroxywarfarin Glucuronate diffusion extracellular to periplasm
   S-6-Hydroxywarfarin Glucuronate [extracellular space] <-> S-6-Hydroxywarfarin Glucuronate [periplasm]

954. Glucuronate transport in via proton symport S-6-Hydroxywarfarin Glucuronate, periplasmatic
   S-6-Hydroxywarfarin Glucuronate [periplasm] + H+ [periplasm] -> S-6-Hydroxywarfarin Glucuronate [cytosol] + H+ [cytosol]

955. beta-glucuronidase reaction product export S-6-Hydroxywarfarin, periplasmatic
   S-6-Hydroxywarfarin [cytosol] -> S-6-Hydroxywarfarin [periplasm]

956. S-6-Hydroxywarfarin diffusion extracellular to periplasm
   S-6-Hydroxywarfarin [extracellular space] <-> S-6-Hydroxywarfarin [periplasm]

957. N-(2-Methyl-3-Chlorophenyl)-Anthranilic Acid diffusion extracellular to periplasm
   N-(2-Methyl-3-Chlorophenyl)-Anthranilic Acid [extracellular space] <-> N-(2-Methyl-3-Chlorophenyl)-Anthranilic Acid [periplasm]

958. Glucuronate transport in via proton symport N-(2-Methyl-3-Chlorophenyl)-Anthranilic Acid, periplasmatic
   H+ [periplasm] + N-(2-Methyl-3-Chlorophenyl)-Anthranilic Acid [periplasm] -> H+ [cytosol] + N-(2-Methyl-3-Chlorophenyl)-Anthranilic Acid [cytosol]

959. Taurine diffusion extracellular to periplasm
   Taurine [extracellular space] <-> Taurine [periplasm]

960. taurine transport via ABC system, periplasmatic, EC 3.6.3.36
   ATP [cytosol] + H2O [cytosol] + Taurine [periplasm] -> ADP [cytosol] + H+ [cytosol] + phosphate [cytosol] + Taurine [cytosol]

961. Troglitazone Glucuronide diffusion extracellular to periplasm
   Troglitazone Glucuronide [extracellular space] <-> Troglitazone Glucuronide [periplasm]

962. Glucuronate transport in via proton symport Troglitazone Glucuronide, periplasmatic
   H+ [periplasm] + Troglitazone Glucuronide [periplasm] -> H+ [cytosol] + Troglitazone Glucuronide [cytosol]

963. beta-glucuronidase reaction product export Troglitazone, periplasmatic
   Troglitazone [cytosol] -> Troglitazone [periplasm]

964. Troglitazone diffusion extracellular to periplasm
   Troglitazone [extracellular space] <-> Troglitazone [periplasm]

965. Thiamin diffusion extracellular to periplasm
   Thiamin [extracellular space] <-> Thiamin [periplasm]

966. thiamine transport via ABC system, periplasmatic
   ATP [cytosol] + H2O [cytosol] + Thiamin [periplasm] -> ADP [cytosol] + H+ [cytosol] + phosphate [cytosol] + Thiamin [cytosol]

967. L-threonine diffusion extracellular to periplasm
   L-threonine [extracellular space] <-> L-threonine [periplasm]

968. L-threonine reversible transport via proton symport, periplasmatic
   H+ [periplasm] + L-threonine [periplasm] <-> H+ [cytosol] + L-threonine [cytosol]

969. beta-glucuronidase reaction product export thiomethyl-sulphoxide-conjugate-acetaminophen, periplasmatic
   thiomethyl-sulphoxide-conjugate-acetaminophen [cytosol] -> thiomethyl-sulphoxide-conjugate-acetaminophen [periplasm]

970. thiomethyl-sulphoxide-conjugate-acetaminophen diffusion extracellular to periplasm
   thiomethyl-sulphoxide-conjugate-acetaminophen [extracellular space] <-> thiomethyl-sulphoxide-conjugate-acetaminophen [periplasm]

971. Thymidine diffusion extracellular to periplasm
   Thymidine [extracellular space] <-> Thymidine [periplasm]

972. Thymidine Transport in via Proton Symport Reversible, periplasmatic
   H+ [periplasm] + Thymidine [periplasm] <-> H+ [cytosol] + Thymidine [cytosol]

973. Thymidine Transport in via Sodium Symport, periplasmatic
   Sodium [periplasm] + Thymidine [periplasm] -> Sodium [cytosol] + Thymidine [cytosol]

974. beta-glucuronidase reaction product export Tolfenamic Acid 1A, periplasmatic
   Tolfenamic Acid 1A [cytosol] -> Tolfenamic Acid 1A [periplasm]

975. Tolfenamic Acid 1A diffusion extracellular to periplasm
   Tolfenamic Acid 1A [extracellular space] <-> Tolfenamic Acid 1A [periplasm]

976. beta-glucuronidase reaction product export Tolfenamic Acid 1B, periplasmatic
   Tolfenamic Acid 1B [cytosol] -> Tolfenamic Acid 1B [periplasm]

977. Tolfenamic Acid 1B diffusion extracellular to periplasm
   Tolfenamic Acid 1B [extracellular space] <-> Tolfenamic Acid 1B [periplasm]

978. beta-glucuronidase reaction product export Tolfenamic Acid 1X, periplasmatic
   Tolfenamic Acid 1X [cytosol] -> Tolfenamic Acid 1X [periplasm]

979. Tolfenamic Acid 1X diffusion extracellular to periplasm
   Tolfenamic Acid 1X [extracellular space] <-> Tolfenamic Acid 1X [periplasm]

980. beta-glucuronidase reaction product export Tolfenamic Acid 2A, periplasmatic
   Tolfenamic Acid 2A [cytosol] -> Tolfenamic Acid 2A [periplasm]

981. Tolfenamic Acid 2A diffusion extracellular to periplasm
   Tolfenamic Acid 2A [extracellular space] <-> Tolfenamic Acid 2A [periplasm]

982. beta-glucuronidase reaction product export Tolfenamic Acid 2, periplasmatic
   Tolfenamic Acid 2 [cytosol] -> Tolfenamic Acid 2 [periplasm]

983. Tolfenamic Acid 2 diffusion extracellular to periplasm
   Tolfenamic Acid 2 [extracellular space] <-> Tolfenamic Acid 2 [periplasm]

984. beta-glucuronidase reaction product export Tolfenamic Acid 3, periplasmatic
   Tolfenamic Acid 3 [cytosol] -> Tolfenamic Acid 3 [periplasm]

985. Tolfenamic Acid 3 diffusion extracellular to periplasm
   Tolfenamic Acid 3 [extracellular space] <-> Tolfenamic Acid 3 [periplasm]

986. beta-glucuronidase reaction product export Tolfenamic Acid 4, periplasmatic
   Tolfenamic Acid 4 [cytosol] -> Tolfenamic Acid 4 [periplasm]

987. Tolfenamic Acid 4 diffusion extracellular to periplasm
   Tolfenamic Acid 4 [extracellular space] <-> Tolfenamic Acid 4 [periplasm]

988. N-(2-Hydroxymethyl-3-Chlorophenyl)-Anthranilic Acid  diffusion extracellular to periplasm
   N-(2-Hydroxymethyl-3-Chlorophenyl)-Anthranilic Acid [extracellular space] <-> N-(2-Hydroxymethyl-3-Chlorophenyl)-Anthranilic Acid [periplasm]

989. Glucuronate transport in via proton symport N-(2-Hydroxymethyl-3-Chlorophenyl)-Anthranilic Acid, periplasmatic
   H+ [periplasm] + N-(2-Hydroxymethyl-3-Chlorophenyl)-Anthranilic Acid [periplasm] -> H+ [cytosol] + N-(2-Hydroxymethyl-3-Chlorophenyl)-Anthranilic Acid [cytosol]

990. N-(2-Hydroxymethyl-3-Chloro-4-Hydroxyphenyl)-Anthranilic Acid  diffusion extracellular to periplasm
   N-(2-Hydroxymethyl-3-Chloro-4-Hydroxyphenyl)-Anthranilic Acid [extracellular space] <-> N-(2-Hydroxymethyl-3-Chloro-4-Hydroxyphenyl)-Anthranilic Acid [periplasm]

991. Glucuronate transport in via proton symport N-(2-Hydroxymethyl-3-Chloro-4-Hydroxyphenyl)-Anthranilic Acid, periplasmatic
   H+ [periplasm] + N-(2-Hydroxymethyl-3-Chloro-4-Hydroxyphenyl)-Anthranilic Acid [periplasm] -> H+ [cytosol] + N-(2-Hydroxymethyl-3-Chloro-4-Hydroxyphenyl)-Anthranilic Acid [cytosol]

992. N-(2-Formyl-3-Chlorophenyl) Anthranilic Acid  diffusion extracellular to periplasm
   N-(2-Formyl-3-Chlorophenyl) Anthranilic Acid [extracellular space] <-> N-(2-Formyl-3-Chlorophenyl) Anthranilic Acid [periplasm]

993. Glucuronate transport in via proton symport N-(2-Formyl-3-Chlorophenyl) Anthranilic Acid, periplasmatic
   H+ [periplasm] + N-(2-Formyl-3-Chlorophenyl) Anthranilic Acid [periplasm] -> H+ [cytosol] + N-(2-Formyl-3-Chlorophenyl) Anthranilic Acid [cytosol]

994. Tolfenamic Acid M4A diffusion extracellular to periplasm
   Tolfenamic Acid M4A [extracellular space] <-> Tolfenamic Acid M4A [periplasm]

995. Glucuronate transport in via proton symport Tolfenamic Acid M4A, periplasmatic
   H+ [periplasm] + Tolfenamic Acid M4A [periplasm] -> H+ [cytosol] + Tolfenamic Acid M4A [cytosol]

996. N-(2-Methyl-3- Chloro-4-Hydroxyphenyl)-Anthranilic Acid  diffusion extracellular to periplasm
   N-(2-Methyl-3- Chloro-4-Hydroxyphenyl)-Anthranilic Acid [extracellular space] <-> N-(2-Methyl-3- Chloro-4-Hydroxyphenyl)-Anthranilic Acid [periplasm]

997. Glucuronate transport in via proton symport N-(2-Methyl-3- Chloro-4-Hydroxyphenyl)-Anthranilic Acid, periplasmatic
   H+ [periplasm] + N-(2-Methyl-3- Chloro-4-Hydroxyphenyl)-Anthranilic Acid [periplasm] -> H+ [cytosol] + N-(2-Methyl-3- Chloro-4-Hydroxyphenyl)-Anthranilic Acid [cytosol]

998. Tolfenamic Acid M5A diffusion extracellular to periplasm
   Tolfenamic Acid M5A [extracellular space] <-> Tolfenamic Acid M5A [periplasm]

999. Glucuronate transport in via proton symport Tolfenamic Acid M5A, periplasmatic
   H+ [periplasm] + Tolfenamic Acid M5A [periplasm] -> H+ [cytosol] + Tolfenamic Acid M5A [cytosol]

1000. Tolfenamic Acid M5B diffusion extracellular to periplasm
   Tolfenamic Acid M5B [extracellular space] <-> Tolfenamic Acid M5B [periplasm]

1001. Glucuronate transport in via proton symport Tolfenamic Acid M5B, periplasmatic
   H+ [periplasm] + Tolfenamic Acid M5B [periplasm] -> H+ [cytosol] + Tolfenamic Acid M5B [cytosol]

1002. N-(2-Methyl-3-Chloro-5-Hydroxyphenyl)-Anthranilic Acid  diffusion extracellular to periplasm
   N-(2-Methyl-3-Chloro-5-Hydroxyphenyl)-Anthranilic Acid [extracellular space] <-> N-(2-Methyl-3-Chloro-5-Hydroxyphenyl)-Anthranilic Acid [periplasm]

1003. Glucuronate transport in via proton symport N-(2-Methyl-3-Chloro-5-Hydroxyphenyl)-Anthranilic Acid, periplasmatic
   H+ [periplasm] + N-(2-Methyl-3-Chloro-5-Hydroxyphenyl)-Anthranilic Acid [periplasm] -> H+ [cytosol] + N-(2-Methyl-3-Chloro-5-Hydroxyphenyl)-Anthranilic Acid [cytosol]

1004. beta-glucuronidase reaction product export N-(2-Methyl-3-Chloro-5-Hydroxyphenyl)-Anthranilic Acid, periplasmatic
   N-(2-Methyl-3-Chloro-5-Hydroxyphenyl)-Anthranilic Acid [cytosol] -> N-(2-Methyl-3-Chloro-5-Hydroxyphenyl)-Anthranilic Acid [periplasm]

1005. N-(2-Carboxy-3-Chlorophenyl)-Anthranilic Acid  diffusion extracellular to periplasm
   N-(2-Carboxy-3-Chlorophenyl)-Anthranilic Acid [extracellular space] <-> N-(2-Carboxy-3-Chlorophenyl)-Anthranilic Acid [periplasm]

1006. Glucuronate transport in via proton symport N-(2-Carboxy-3-Chlorophenyl)-Anthranilic Acid, periplasmatic
   H+ [periplasm] + N-(2-Carboxy-3-Chlorophenyl)-Anthranilic Acid [periplasm] -> H+ [cytosol] + N-(2-Carboxy-3-Chlorophenyl)-Anthranilic Acid [cytosol]

1007. N-(2-Methyl-3-Chloro-4-Metoxyphenyl)-Anthranilic Acid  diffusion extracellular to periplasm
   N-(2-Methyl-3-Chloro-4-Metoxyphenyl)-Anthranilic Acid [extracellular space] <-> N-(2-Methyl-3-Chloro-4-Metoxyphenyl)-Anthranilic Acid [periplasm]

1008. Glucuronate transport in via proton symport N-(2-Methyl-3-Chloro-4-Metoxyphenyl)-Anthranilic Acid, periplasmatic
   H+ [periplasm] + N-(2-Methyl-3-Chloro-4-Metoxyphenyl)-Anthranilic Acid [periplasm] -> H+ [cytosol] + N-(2-Methyl-3-Chloro-4-Metoxyphenyl)-Anthranilic Acid [cytosol]

1009. beta-glucuronidase reaction product export Tolfenamic Acid, periplasmatic
   Tolfenamic Acid [cytosol] -> Tolfenamic Acid [periplasm]

1010. Tolfenamic Acid diffusion extracellular to periplasm
   Tolfenamic Acid [extracellular space] <-> Tolfenamic Acid [periplasm]

1011. Telmisartan Glucuronide diffusion extracellular to periplasm
   Telmisartan Glucuronide [extracellular space] <-> Telmisartan Glucuronide [periplasm]

1012. Glucuronate transport in via proton symport Telmisartan Glucuronide, periplasmatic
   H+ [periplasm] + Telmisartan Glucuronide [periplasm] -> H+ [cytosol] + Telmisartan Glucuronide [cytosol]

1013. beta-glucuronidase reaction product export Telmisartan, periplasmatic
   Telmisartan [cytosol] -> Telmisartan [periplasm]

1014. Telmisartan diffusion extracellular to periplasm
   Telmisartan [extracellular space] <-> Telmisartan [periplasm]

1015. beta-glucuronidase reaction product export thiomethyl-conjugate-acetaminophen, periplasmatic
   thiomethyl-conjugate-acetaminophen [cytosol] -> thiomethyl-conjugate-acetaminophen [periplasm]

1016. thiomethyl-conjugate-acetaminophen diffusion extracellular to periplasm
   thiomethyl-conjugate-acetaminophen [extracellular space] <-> thiomethyl-conjugate-acetaminophen [periplasm]

1017. Trimethylamine N-oxide diffusion extracellular to periplasm
   Trimethylamine N-oxide [extracellular space] <-> Trimethylamine N-oxide [periplasm]

1018. trimethylamine diffusion extracellular to periplasm
   trimethylamine [extracellular space] <-> trimethylamine [periplasm]

1019. Tolcapone N-Acetyl Amino Glucuronide diffusion extracellular to periplasm
   Tolcapone N-Acetyl Amino Glucuronide [extracellular space] <-> Tolcapone N-Acetyl Amino Glucuronide [periplasm]

1020. Glucuronate transport in via proton symport Tolcapone N-Acetyl Amino Glucuronide, periplasmatic
   H+ [periplasm] + Tolcapone N-Acetyl Amino Glucuronide [periplasm] -> H+ [cytosol] + Tolcapone N-Acetyl Amino Glucuronide [cytosol]

1021. beta-glucuronidase reaction product export Tolcapone N-Acetyl Amino Metabolite, periplasmatic
   Tolcapone N-Acetyl Amino Metabolite [cytosol] -> Tolcapone N-Acetyl Amino Metabolite [periplasm]

1022. Tolcapone N-Acetyl Amino Metabolite diffusion extracellular to periplasm
   Tolcapone N-Acetyl Amino Metabolite [extracellular space] <-> Tolcapone N-Acetyl Amino Metabolite [periplasm]

1023. Tolcapone Amine Glucuronide diffusion extracellular to periplasm
   Tolcapone Amine Glucuronide [extracellular space] <-> Tolcapone Amine Glucuronide [periplasm]

1024. Glucuronate transport in via proton symport Tolcapone Amine Glucuronide, periplasmatic
   H+ [periplasm] + Tolcapone Amine Glucuronide [periplasm] -> H+ [cytosol] + Tolcapone Amine Glucuronide [cytosol]

1025. beta-glucuronidase reaction product export Tolcapone Amine Derivative, periplasmatic
   Tolcapone Amine Derivative [cytosol] -> Tolcapone Amine Derivative [periplasm]

1026. Tolcapone Amine Derivative diffusion extracellular to periplasm
   Tolcapone Amine Derivative [extracellular space] <-> Tolcapone Amine Derivative [periplasm]

1027. Tolcapone 3-Beta-D-Glucuronide diffusion extracellular to periplasm
   Tolcapone 3-Beta-D-Glucuronide [extracellular space] <-> Tolcapone 3-Beta-D-Glucuronide [periplasm]

1028. Glucuronate transport in via proton symport Tolcapone 3-Beta-D-Glucuronide, periplasmatic
   H+ [periplasm] + Tolcapone 3-Beta-D-Glucuronide [periplasm] -> H+ [cytosol] + Tolcapone 3-Beta-D-Glucuronide [cytosol]

1029. beta-glucuronidase reaction product export Tolcapone?Ñ?è, periplasmatic
   Tolcapone [cytosol] -> Tolcapone [periplasm]

1030. Tolcapone?Ñ?è diffusion extracellular to periplasm
   Tolcapone [extracellular space] <-> Tolcapone [periplasm]

1031. beta-glucuronidase reaction product export Tempol Hydroxylamine, periplasmatic
   Tempol Hydroxylamine [cytosol] -> Tempol Hydroxylamine [periplasm]

1032. Tempol Hydroxylamine diffusion extracellular to periplasm
   Tempol Hydroxylamine [extracellular space] <-> Tempol Hydroxylamine [periplasm]

1033. Tempol 1-O-Glucuronide And 4-O-Glucoside diffusion extracellular to periplasm
   Tempol 1-O-Glucuronide And 4-O-Glucoside [extracellular space] <-> Tempol 1-O-Glucuronide And 4-O-Glucoside [periplasm]

1034. Glucuronate transport in via proton symport Tempol 1-O-Glucuronide And 4-O-Glucoside, periplasmatic
   H+ [periplasm] + Tempol 1-O-Glucuronide And 4-O-Glucoside [periplasm] -> H+ [cytosol] + Tempol 1-O-Glucuronide And 4-O-Glucoside [cytosol]

1035. Tempol 4-O-Glucuronide diffusion extracellular to periplasm
   Tempol 4-O-Glucuronide [extracellular space] <-> Tempol 4-O-Glucuronide [periplasm]

1036. Glucuronate transport in via proton symport Tempol 4-O-Glucuronide, periplasmatic
   H+ [periplasm] + Tempol 4-O-Glucuronide [periplasm] -> H+ [cytosol] + Tempol 4-O-Glucuronide [cytosol]

1037. beta-glucuronidase reaction product export Tempol 4-O-Glucoside, periplasmatic
   Tempol 4-O-Glucoside [cytosol] -> Tempol 4-O-Glucoside [periplasm]

1038. Tempol 4-O-Glucoside diffusion extracellular to periplasm
   Tempol 4-O-Glucoside [extracellular space] <-> Tempol 4-O-Glucoside [periplasm]

1039. Trehalose diffusion extracellular to periplasm
   Trehalose [extracellular space] <-> Trehalose [periplasm]

1040. trehalose transport via PEP:Pyr PTS, periplasmatic, EC 2.7.1.69
   Phosphoenolpyruvate [cytosol] + Trehalose [periplasm] -> Pyruvate [cytosol] + alpha,alpha-Trehalose 6-phosphate [cytosol]

1041. L-tryptophan diffusion extracellular to periplasm
   L-tryptophan [extracellular space] <-> L-tryptophan [periplasm]

1042. L-tryptophan reversible transport via proton symport, periplasmatic
   H+ [periplasm] + L-tryptophan [periplasm] <-> H+ [cytosol] + L-tryptophan [cytosol]

1043. thiomethyl-sulphoxide-acetaminophen-glucuronide diffusion extracellular to periplasm
   thiomethyl-sulphoxide-acetaminophen-glucuronide [extracellular space] <-> thiomethyl-sulphoxide-acetaminophen-glucuronide [periplasm]

1044. Glucuronate transport in via proton symport thiomethyl-sulphoxide-acetaminophen-glucuronide, periplasmatic
   H+ [periplasm] + thiomethyl-sulphoxide-acetaminophen-glucuronide [periplasm] -> H+ [cytosol] + thiomethyl-sulphoxide-acetaminophen-glucuronide [cytosol]

1045. thiosulfate(2-) diffusion extracellular to periplasm
   thiosulfate(2-) [extracellular space] <-> thiosulfate(2-) [periplasm]

1046. thiosulfate transport via ABC system, periplasmatic, EC 3.6.3.25
   ATP [cytosol] + H2O [cytosol] + thiosulfate(2-) [periplasm] -> ADP [cytosol] + H+ [cytosol] + phosphate [cytosol] + thiosulfate(2-) [cytosol]

1047. tetradecanoate (n-C14:0) diffusion extracellular to periplasm
   tetradecanoate (n-C14:0) [extracellular space] <-> tetradecanoate (n-C14:0) [periplasm]

1048. Tetradecanoate transport via proton symport, periplasmatic
   H+ [periplasm] + tetradecanoate (n-C14:0) [periplasm] -> H+ [cytosol] + tetradecanoate (n-C14:0) [cytosol]

1049. L-tyrosine diffusion extracellular to periplasm
   L-tyrosine [extracellular space] <-> L-tyrosine [periplasm]

1050. L-tyrosine reversible transport via proton symport, periplasmatic
   H+ [periplasm] + L-tyrosine [periplasm] <-> H+ [cytosol] + L-tyrosine [cytosol]

1051. uracil diffusion extracellular to periplasm
   uracil [extracellular space] <-> uracil [periplasm]

1052. uracil transport in via proton symport, periplasmatic
   H+ [periplasm] + uracil [periplasm] -> H+ [cytosol] + uracil [cytosol]

1053. Uridine diffusion extracellular to periplasm
   Uridine [extracellular space] <-> Uridine [periplasm]

1054. Uridine Transport in via Proton Symport Reversible, periplasmatic
   H+ [periplasm] + Uridine [periplasm] <-> H+ [cytosol] + Uridine [cytosol]

1055. Uridine Transport in via Sodium Symport, periplasmatic
   Sodium [periplasm] + Uridine [periplasm] -> Sodium [cytosol] + Uridine [cytosol]

1056. L-valine diffusion extracellular to periplasm
   L-valine [extracellular space] <-> L-valine [periplasm]

1057. L-valine transport via ABC system, periplasmatic
   ATP [cytosol] + H2O [cytosol] + L-valine [periplasm] -> ADP [cytosol] + H+ [cytosol] + phosphate [cytosol] + L-valine [cytosol]

1058. L-valine reversible transport via proton symport, periplasmatic
   H+ [periplasm] + L-valine [periplasm] <-> H+ [cytosol] + L-valine [cytosol]

1059. Xanthine diffusion extracellular to periplasm
   Xanthine [extracellular space] <-> Xanthine [periplasm]

1060. xanthine transport in via proton symport, periplasmatic
   H+ [periplasm] + Xanthine [periplasm] -> H+ [cytosol] + Xanthine [cytosol]

1061. aldehydo-D-xylose diffusion extracellular to periplasm
   aldehydo-D-xylose [extracellular space] <-> aldehydo-D-xylose [periplasm]

1062. D-Xylose Reversible Transport, periplasmatic
   aldehydo-D-xylose [periplasm] <-> aldehydo-D-xylose [cytosol]

1063. Zinc diffusion extracellular to periplasm
   Zinc [extracellular space] <-> Zinc [periplasm]

1064. zinc transport via ABC system, periplasmatic, EC 3.6.3.5
   ATP [cytosol] + H2O [cytosol] + Zinc [periplasm] -> ADP [cytosol] + H+ [cytosol] + phosphate [cytosol] + Zinc [cytosol]

Subsystem: Transport, periplasmatic